Phenylalanine, tyrosine and tryptophan biosynthesis in Saccharomyces cerevisiae S288C
Subsystem of Model Exported from COBRA Toolbox (hongzhonglu/yeast_GEM_multi_omics_analysis), a genome-scale metabolic model of Saccharomyces cerevisiae S288C. It holds 18 reactions and 13 genes.

- D-erythrose 4-phosphate + H2O + phosphoenolpyruvate -> 7-phospho-2-dehydro-3-deoxy-D-arabino-heptonic acid + phosphate in the cytoplasm. 2-deoxy-D-arabino-heptulosonate 7-phosphate synthetase, encoded by ARO3 [YDR035W] or ARO4 [YBR249C].
- 7-phospho-2-dehydro-3-deoxy-D-arabino-heptonic acid -> 3-dehydroquinate + phosphate in the cytoplasm. 3-dehydroquinate synthase, encoded by ARO1 [YDR127W].
- 3-dehydroquinate -> 3-dehydroshikimate + H2O in the cytoplasm. 3-dehydroquinate dehydratase, encoded by ARO1 [YDR127W].
- 3-dehydroshikimate + H+ + NADPH -> NADP(+) + shikimate in the cytoplasm. shikimate dehydrogenase, encoded by ARO1 [YDR127W].
- NADP(+) + prephenate -> 3-(4-hydroxyphenyl)pyruvate + carbon dioxide + NADPH in the cytoplasm. prephenate dehydrogenase (NADP), encoded by TYR1 [YBR166C].
- 3-(4-hydroxyphenyl)pyruvate + L-alanine <-> L-tyrosine + pyruvate in the cytoplasm. tyrosine transaminase, encoded by ARO9 [YHR137W].
- L-phenylalanine + pyruvate <-> keto-phenylpyruvate + L-alanine in the cytoplasm. phenylalanine transaminase, encoded by ARO9 [YHR137W]. MetaNetX ID curated (PR #220) | KEGG ID curated (PR #220)
- keto-phenylpyruvate + L-tryptophan -> indole-3-pyruvate + L-phenylalanine in the cytoplasm. tryptophan transaminase, encoded by ARO9 [YHR137W].
- ATP + shikimate -> 3-phosphoshikimic acid + ADP + H+ in the cytoplasm. shikimate kinase, encoded by ARO1 [YDR127W].
- 3-phosphoshikimic acid + phosphoenolpyruvate -> 5-O-(1-carboxyvinyl)-3-phosphoshikimic acid + phosphate in the cytoplasm. 3-phosphoshikimate 1-carboxyvinyltransferase, encoded by ARO1 [YDR127W].
- 5-O-(1-carboxyvinyl)-3-phosphoshikimic acid -> chorismate + phosphate in the cytoplasm. chorismate synthase, encoded by ARO2 [YGL148W].
- chorismate + L-glutamine -> anthranilate + H+ + L-glutamate + pyruvate in the cytoplasm. anthranilate synthase, encoded by TRP2 [YER090W] and TRP3 [YKL211C].
- anthranilate + PRPP -> diphosphate + N-(5-phospho-beta-D-ribosyl)anthranilate in the cytoplasm. anthranilate phosphoribosyltransferase, encoded by TRP4 [YDR354W].
- N-(5-phospho-beta-D-ribosyl)anthranilate -> 1-(2-carboxyphenylamino)-1-deoxy-D-ribulose 5-phosphate in the cytoplasm. phosphoribosylanthranilate isomerase, encoded by TRP1 [YDR007W].
- 1-(2-carboxyphenylamino)-1-deoxy-D-ribulose 5-phosphate + H+ -> 1-C-(indol-3-yl)glycerol 3-phosphate + carbon dioxide + H2O in the cytoplasm. indole-3-glycerol-phosphate synthase, encoded by TRP3 [YKL211C].
- 1-C-(indol-3-yl)glycerol 3-phosphate + L-serine -> glyceraldehyde 3-phosphate + H2O + L-tryptophan in the cytoplasm. tryptophan synthase (indoleglycerol phosphate), encoded by TRP5 [YGL026C].
- chorismate -> prephenate in the cytoplasm. chorismate mutase, encoded by ARO7 [YPR060C].
- H+ + prephenate -> carbon dioxide + H2O + keto-phenylpyruvate in the cytoplasm. prephenate dehydratase, encoded by PHA2 [YNL316C]. MetaNetX ID curated (PR #220)

Genes: ARO3, ARO4, ARO1, TRP4, TRP2, TRP3, ARO7, ARO2, TRP1, PHA2, TYR1, TRP5, ARO9